Carnobacterium_maltaromaticum_A42_bc86_testmultiplegenomes (TheMEMOLab/SalmonMicrobialGenomeAtlas_SMGA): Vitamin B12 metabolism
Organism: Carnobacterium maltaromaticum
7 reactions and 3 genes.

reaction | equation | compartment | EC | gene rule | PMID
Cobinamide adenyltransferase | ATP + Cobinamide + H+ <=> Adenosyl cobinamide + triphosphate(5-) | cytosol | 2.5.1.17 | (Carnobacterium_maltaromaticum_A42_bc86__testmultiplegenomes.RAST.CDS.571 or Carnobacterium_maltaromaticum_A42_bc86__testmultiplegenomes.RAST.CDS.595 or Carnobacterium_maltaromaticum_A42_bc86__testmultiplegenomes.RAST.CDS.594) or (Carnobacterium_maltaromaticum_A42_bc86__testmultiplegenomes.RAST.CDS.594 or Carnobacterium_maltaromaticum_A42_bc86__testmultiplegenomes.RAST.CDS.595 or Carnobacterium_maltaromaticum_A42_bc86__testmultiplegenomes.RAST.CDS.571) | -
Adenosyl cobinamide kinase | Adenosyl cobinamide + ATP => Adenosyl cobinamide phosphate + ADP + H+ | cytosol | 2.7.1.156 | - | -
Adenosyl cobinamide phosphate guanyltransferase | Adenosyl cobinamide phosphate + GTP + H+ => Adenosine-GDP-cobinamide + Diphosphate | cytosol | 2.7.7.62 | - | -
Adenosylcobalamin 5-phosphate synthase | Adenosine-GDP-cobinamide + N1-(alpha-D-ribosyl)-5,6-dimethylbenzimidazole => Adenosylcobalamin + GMP + H+ | cytosol | 2.7.8.26 | - | -
cob(I)alamin adenosyltransferase | ATP + Cob(I)alamin + H+ <=> Adenosylcobalamin + triphosphate(5-) | cytosol | 2.5.1.17 | Carnobacterium_maltaromaticum_A42_bc86__testmultiplegenomes.RAST.CDS.571 or Carnobacterium_maltaromaticum_A42_bc86__testmultiplegenomes.RAST.CDS.595 or Carnobacterium_maltaromaticum_A42_bc86__testmultiplegenomes.RAST.CDS.594 | -
cob(I)yrinic acid a,c-diamide adenosyltransferase | ATP + Cob(I)yrinate a,c diamide + H+ => Adenosyl cobyrinate diamide + triphosphate(5-) | cytosol | 2.5.1.17 | Carnobacterium_maltaromaticum_A42_bc86__testmultiplegenomes.RAST.CDS.595 or Carnobacterium_maltaromaticum_A42_bc86__testmultiplegenomes.RAST.CDS.571 or Carnobacterium_maltaromaticum_A42_bc86__testmultiplegenomes.RAST.CDS.594 | -
alpha-ribazole 5-phosphate phosphatase | N1-(5-Phospho-alpha-D-ribosyl)-5,6-dimethylbenzimidazole + H2O => phosphate + N1-(alpha-D-ribosyl)-5,6-dimethylbenzimidazole | cytosol | 3.1.3.73 | - | -

Genes: Carnobacterium_maltaromaticum_A42_bc86__testmultiplegenomes.RAST.CDS.571, Carnobacterium_maltaromaticum_A42_bc86__testmultiplegenomes.RAST.CDS.595, Carnobacterium_maltaromaticum_A42_bc86__testmultiplegenomes.RAST.CDS.594